poly(ribitol phosphate) wall teichoic acid biosynthesis II (S. aureus) in an organism or community that the file does not name
Subsystem of SRR22360839_bin.3 (ParkinsonLab/Chicken_microbiome), a genome-scale metabolic model of an organism or community that the file does not name. It holds 3 reactions and 1 gene.

- H2O + UDP-N-acetylglucosamine → UDP + N-Acetyl-D-mannosamine in the cytosol. UDP-N-acetyl-D-glucosamine 2-epimerase (EC 5.1.3.14), encoded by k141_20027_1196_57.
- UDP-N-acetylglucosamine ⇌ UDP-N-acetyl-D-mannosamine in the cytosol. UDP-N-acetyl-D-glucosamine 2-epimerase (EC 5.1.3.14), encoded by k141_20027_1196_57.
- H2O + UDP-N-acetyl-D-mannosamine → UDP + N-Acetyl-D-mannosamine in the cytosol. N-acetyl-D-mannosamine N-acetylmannosaminohydrolase (EC 5.1.3.14), encoded by k141_20027_1196_57.